Carbohydrate Metabolism in an organism or community that the file does not name
Subsystem of SRR9221912.asm1 (Gibbons-Lab/2021_microbiome_course_data), a genome-scale metabolic model of an organism or community that the file does not name. It holds 3 reactions and 2 genes.
The model file names no subsystems; reactions are grouped by the subsystem or pathway that their identifiers have in BiGG, VMH, KEGG or MetaCyc, so a group may be only a fragment of its pathway.

1. Phosphoglycolate phosphatase
   2-Phosphoglycolate + H2O -> Glycolate + Phosphate  (cytosol)
   Genes: k141_44_14

2. 6-pyruvoyltetrahydropterin synthase
   2-Amino-4-hydroxy-6-(erythro-1,2,3-trihydroxypropyl)dihydropteridine triphosphate <-> 6-Pyruvoyl-5,6,7,8-tetrahydropterin + Inorganic triphosphate  (cytosol)

3. Ribokinase reversible
   ATP + D-Ribose -> ADP + Alpha-D-Ribose 5-phosphate + H+  (cytosol)
   Genes: k141_47_156

Genes: k141_44_14, k141_47_156